One subsystem of Path2Models BMID000000140815, a genome-scale metabolic model of Haemophilus influenzae (strain 86-028NP): 1 reaction and 4 genes.
The model assigns no subsystems; reactions are grouped by the KEGG pathway of their KEGG reaction, so a group may be only a fragment of its pathway. Arrows are two-way because the pipeline did not curate directions.

1. Acetyl-CoA:carbon-dioxide ligase (ADP-forming), EC 6.4.1.2
   H(+) + malonyl-CoA(5-) + ADP + phosphate <=> acetyl-CoA(4-) + ATP + bicarbonate  (intracellular)
   Genes: NTHI0528 or NTHI1144 or NTHI1145 or NTHI1904

Genes: NTHI0528, NTHI1144, NTHI1145, NTHI1904

Subsystem: Aflatoxin biosynthesis